Sulfur relay system - Aeromonas sp. ASNIH5
KEGG pathway aes04122
Organism: Aeromonas sp. ASNIH5 (Prokaryotes > Bacteria > other Gammaproteobacteria > Aeromonas)
Projected from a reference pathway through KEGG orthologs, so not all of it need apply to this organism.
Only part of this genome's gene assignments is listed here.
Class: Genetic Information Processing > Folding, sorting and degradation

Interactions and regulation (reference wiring, genes placed by orthology)
Key: -> activation, -| inhibition, => induced expression, =| repressed expression, --- binding, -+- dissociation, ..> indirect effect, -/- lost interaction, ... state change.
C2U30_01185 [iscS] -> C2U30_14975 [tusA]
C2U30_09750 [ynjE] is linked to C2U30_01185 [iscS] (relation type not given)
C2U30_01185 [iscS] -> moeB
dsrH -> tusC
C2U30_00795 [tusE] -> mnmA (binding/association)
C2U30_01185 [iscS] -> C2U30_05545 [thiI]
C2U30_05545 [thiI] --- C2U30_16515 [thiF]
thiS -> C2U30_16515 [thiF]

Genes
mnmA (C2U30_21540): tRNA-uridine 2-sulfurtransferase [K00566; EC 2.8.1.13]
C2U30_16515: molybdopterin-synthase adenylyltransferase MoeB [K03148; EC 2.7.7.73]
C2U30_05545: tRNA sulfurtransferase [K03151; EC 2.8.1.4]
thiS (C2U30_16520): sulfur carrier protein [K03154]
moaC (C2U30_06085): cyclic pyranopterin monophosphate synthase [K03637; EC 4.6.1.17]
moaB (C2U30_06090): molybdopterin adenylyltransferase [K03638; EC 2.7.7.75]
C2U30_14975: sulfurtransferase TusA [K04085; EC 2.8.1.-]
C2U30_01185: IscS subfamily cysteine desulfurase [K04487; EC 2.8.1.7]
tusC (C2U30_12645): tRNA 2-thiouridine synthesizing protein C [K07236]
dsrH (C2U30_12640): tRNA 2-thiouridine synthesizing protein B [K07237]
C2U30_00795: sulfurtransferase TusE [K11179; EC 2.8.1.-]
C2U30_09750: sulfurtransferase [K21028; EC 2.8.1.11]
moeB (C2U30_06050): molybdopterin-synthase adenylyltransferase [K21029; EC 2.7.7.80]
